Pathway: Cationic antimicrobial peptide (CAMP) resistance - Enterobacter sp. R4-368
KEGG pathway enr01503
Organism: Enterobacter sp. R4-368 (Prokaryotes > Bacteria > Enterobacteria > Enterobacter)
The steps and any description are KEGG's general ones. This genome's genes are matched to them by orthology.
Class: Human Diseases > Drug resistance: antimicrobial

Interactions and regulation (reference wiring, genes placed by orthology):
  Key: -> activation, -| inhibition, => induced expression, =| repressed expression, --- binding, -+- dissociation, ..> indirect effect, -/- lost interaction, ... state change.
  C18G peptide -> H650_24755 [phoQ]
  H650_24755 [phoQ] -> H650_24760 [phoP]
  H650_24760 [phoP] => pagP; H650_13755 [arnB]; H650_13750 [arnC]; H650_13745 [arnA]; H650_13740 [arnD]; H650_13735 [arnT]; H650_13730 [arnE]; H650_13725 [arnF]
  H650_22595 [basS] -> H650_22600 [basR]
  H650_22600 [basR] => H650_13755 [arnB]; H650_13750 [arnC]; H650_13745 [arnA]; H650_13740 [arnD]; H650_13735 [arnT]; H650_13730 [arnE]; H650_13725 [arnF]; H650_22605 [eptA]
  H650_02020 [sapA] --- H650_02015 [sapB]
  H650_02005 [sapD] --- H650_02015 [sapB]
  H650_02000 [sapF] --- H650_02010 [sapC]
  H650_19745 [cutF] -> cpxA
  cpxA -> H650_15590 [cpxR]
  H650_15590 [cpxR] => amiC/H650_08065 [amiABC]/H650_17510 [amiABC]; H650_04135 [ldtA_B_C_E] group (H650_04135 [ldtA_B_C_E], H650_05760 [ldtA_B_C_E], H650_22850 [ldtA_B_C_E], H650_24670 [ldtA_B_C_E]); H650_19595 [degP]; H650_15310 [dsbA]; H650_13285 [PPIA]; H650_03430 [marA]/H650_23900 [marA]
  H650_03430 [marA]/H650_23900 [marA] => H650_18475 [acrA]/H650_20915 [acrA]; H650_18470 [acrB]/H650_20910 [acrB]; tolC/H650_15455 [tolC]
  H650_18475 [acrA]/H650_20915 [acrA] --- H650_18470 [acrB]/H650_20910 [acrB]
  the complex of H650_18475 [acrA]/H650_20915 [acrA] + H650_18470 [acrB]/H650_20910 [acrB] --- tolC/H650_15455 [tolC]
  H650_19685 [lpxA] -> KDO2-lipid A
  H650_04525 [dltD] --- H650_04535 [dltB]
  H650_04545 [dltC] --- D-Alanine

Genes:
  H650_24755: sensor protein PhoQ [K07637; EC 2.7.13.3]
  H650_24760: PhoP family transcriptional regulator [K07660]
  H650_14150: phosphoethanolamine transferase [K12975; EC 2.7.8.42]
  pagP (H650_21950): phospholipid:lipid A palmitoyltransferase [K12973; EC 2.3.1.251]
  H650_13755: UDP-4-amino-4-deoxy-L-arabinose-oxoglutarate aminotransferase [K07806; EC 2.6.1.87]
  H650_13750: UDP phosphate 4-deoxy-4-formamido-L-arabinose transferase [K10012; EC 2.4.2.53]
  H650_13745: bifunctional UDP-glucuronic acid decarboxylase/UDP-4-amino-4-deoxy-L-arabinose formyltransferase [K10011; EC 2.1.2.13, 1.1.1.305]
  H650_13740: 4-deoxy-4-formamido-L-arabinose-phospho-UDP deformylase [K13014; EC 3.5.1.-]
  H650_13735: UDP phosphate-alpha-4-amino-4-deoxy-L-arabinose arabinosyl transferase [K07264; EC 2.4.2.43]
  H650_13730: 4-amino-4-deoxy-L-arabinose-phospho-UDP flippase subunit E [K12962]
  H650_13725: 4-amino-4-deoxy-L-arabinose-phospho-UDP flippase subunit F [K12963]
  H650_22595: sensor protein BasS/PmrB [K07643; EC 2.7.13.3]
  H650_22600: transcriptional regulator [K07771]
  H650_22605: metal dependent hydrolase [K03760; EC 2.7.8.43]
  H650_02020: peptide ABC transporter permease [K19226]
  H650_02015: peptide ABC transporter permease [K19227]
  H650_02010: peptide ABC transporter permease [K19228]
  H650_02005: peptide ABC transporter ATP-binding protein [K19229]
  H650_02000: peptide ABC transporter ATP-binding protein [K19230]
  H650_19745: lipoprotein involved with copper homeostasis and adhesion [K06079]
  cpxA (H650_15585): histidine kinase [K07640; EC 2.7.13.3]
  H650_15590: transcriptional regulator [K07662]
  H650_08065: cell wall hydrolase [K01448; EC 3.5.1.28]
  amiC (H650_10295): N-acetylmuramoyl-L-alanine amidase [K01448; EC 3.5.1.28]
  H650_17510: N-acetylmuramoyl-L-alanine amidase [K01448; EC 3.5.1.28]
  H650_04135: murein L,D-transpeptidase [K19236]
  H650_05760: L,D-transpeptidase [K19236]
  H650_22850: L,D-transpeptidase [K19236]
  H650_24670: peptigoglycan-binding protein LysM [K19236]
  H650_19595: serine endoprotease [K04771; EC 3.4.21.107]
  H650_15310: thiol-disulfide isomerase [K03673; EC 1.8.4.15]
  H650_13285: peptidyl-prolyl cis-trans isomerase [K03767; EC 5.2.1.8]
  H650_03430: transcriptional regulator [K13632]
  H650_23900: AraC family transcriptional regulator [K13632]
  H650_18475: acriflavine resistance protein E [K03585]
  H650_20915: multidrug transporter [K03585]
  H650_18470: multidrug transporter [K18138]
  H650_20910: multidrug transporter [K18138]
  tolC (H650_11635): outer membrane channel protein [K12340]
  H650_15455: membrane protein [K12340]
  H650_19685: UDP-N-acetylglucosamine acyltransferase [K00677; EC 2.3.1.129]
  H650_04540: AMP-dependent synthetase [K03367; EC 6.1.1.13]
  H650_04535: cytochrome C552 [K03739]
  H650_04545: cytochrome C550 [K14188; EC 6.1.1.13]
  H650_04525: DltD [K03740]
